# Glyoxylate and dicarboxylate metabolism - Geminocystis sp. NIES-3709
KEGG pathway gen00630
Organism: Geminocystis sp. NIES-3709 (Prokaryotes > Bacteria > Cyanobacteriota > Geminocystis)
Genes are placed on KEGG's reference pathway by orthology. The organism may not use every step.
Class: Metabolism > Carbohydrate metabolism

## Glyoxylate cycle (module M00012, partly present)
(1) Acetyl-CoA + Oxaloacetate <=> Citrate. Citrate + CoA <=> Acetyl-CoA + H2O + Oxaloacetate (R00351, EC 2.3.3.1, 2.3.3.5). Catalysed by citrate synthase: GM3709_2410.
(2) Citrate <=> cis-Aconitate. Citrate <=> cis-Aconitate + H2O (R01325, EC 4.2.1.3). Catalysed by aconitate hydratase 2 / 2-methylisocitrate dehydratase: GM3709_3381.
(3) cis-Aconitate <=> Isocitrate. Isocitrate <=> cis-Aconitate + H2O (R01900, EC 4.2.1.3). Catalysed by aconitate hydratase 2 / 2-methylisocitrate dehydratase: GM3709_3381.
(4) Isocitrate => Glyoxylate. Reaction R00479. No gene is listed for this step.
(5) Acetyl-CoA + Glyoxylate => (S)-Malate. Reaction R00472 or R00473 then R10612. No gene is listed for this step.
(6) (S)-Malate <=> Oxaloacetate. (S)-Malate + NAD+ <=> Oxaloacetate + NADH + H+ (R00342, EC 1.1.1.37). Catalysed by malate dehydrogenase: GM3709_1605.

## Further reactions
  D-Ribulose 1,5-bisphosphate => 2-Phosphoglycolate + 3-Phospho-D-glycerate. D-Ribulose 1,5-bisphosphate + Oxygen <=> 3-Phospho-D-glycerate + 2-Phosphoglycolate (R03140, EC 4.1.1.39). Catalysed by ribulose-bisphosphate carboxylase large chain: GM3709_214; ribulose-bisphosphate carboxylase small chain: GM3709_212.
  2-Phosphoglycolate => Glycolate. 2-Phosphoglycolate + H2O <=> Glycolate + Orthophosphate (R01334, EC 3.1.3.18). Catalysed by phosphoglycolate phosphatase: GM3709_3163, GM3709_274.
  Glycolate + Oxygen <=> Glyoxylate + Hydrogen peroxide (R00475, EC 1.1.3.15). Catalysed by glycolate dehydrogenase FAD-linked subunit: GM3709_2454; glycolate dehydrogenase FAD-binding subunit: GM3709_1644; glycolate dehydrogenase iron-sulfur subunit: GM3709_244.
  Glycine => L-Serine. 5,10-Methylenetetrahydrofolate + Glycine + H2O <=> Tetrahydrofolate + L-Serine (R00945, EC 2.1.2.1). Catalysed by glycine hydroxymethyltransferase: GM3709_3530.
  D-Glycerate => 3-Phospho-D-glycerate. ATP + D-Glycerate <=> ADP + 3-Phospho-D-glycerate (R01514, EC 2.7.1.31). Catalysed by D-glycerate 3-kinase: GM3709_2155.
  Glycine => Ammonia. Glycine + Tetrahydrofolate + NAD+ <=> 5,10-Methylenetetrahydrofolate + Ammonia + CO2 + NADH + H+ (R01221, EC 1.4.1.27). Catalysed by glycine cleavage system P protein (glycine dehydrogenase): GM3709_595; dihydrolipoyl dehydrogenase: GM3709_2122; glycine cleavage system T protein (aminomethyltransferase): GM3709_1293; glycine cleavage system H protein: GM3709_258.
  Glycolate => Glyoxylate. Glycolate + Acceptor <=> Glyoxylate + Reduced acceptor (R00476, EC 1.1.99.14). Catalysed by glycolate dehydrogenase FAD-linked subunit: GM3709_2454; glycolate dehydrogenase FAD-binding subunit: GM3709_1644; glycolate dehydrogenase iron-sulfur subunit: GM3709_244.
  L-Glutamate => L-Glutamine. ATP + L-Glutamate + Ammonia <=> ADP + Orthophosphate + L-Glutamine (R00253, EC 6.3.1.2). Catalysed by glutamine synthetase: GM3709_1933, GM3709_2220.
  L-Glutamine + 2-Oxoglutarate => L-Glutamate. 2 L-Glutamate + 2 Oxidized ferredoxin <=> L-Glutamine + 2-Oxoglutarate + 2 Reduced ferredoxin + 2 H+ (R00021, EC 1.4.7.1). Catalysed by glutamate synthase (ferredoxin): GM3709_950, GM3709_3385.
  Acetate => Acetyl-CoA. ATP + Acetate + CoA <=> AMP + Diphosphate + Acetyl-CoA (R00235, EC 6.2.1.1). Catalysed by acetyl-CoA synthetase: GM3709_2038.
  4-Hydroxy-2-oxoglutarate <=> Pyruvate + Glyoxylate (R00470, EC 4.1.3.42). Catalysed by 2-dehydro-3-deoxyphosphogluconate aldolase / (4S)-4-hydroxy-2-oxoglutarate aldolase: GM3709_1288.
  N-Formylderivatives => Formate. 10-Formyltetrahydrofolate + H2O <=> Formate + Tetrahydrofolate (R00944, EC 3.5.1.10). Catalysed by formyltetrahydrofolate deformylase: GM3709_3531.

## Modules complete in this genome
  Glycine cleavage system (M00621)
